One subsystem of iECW_1372 (Elkiscoming/network-science), a genome-scale metabolic model of an organism or community that the file does not name: 15 reactions and 13 genes.

- Octadecenoate (n-C18:1) [periplasm] + H+ [periplasm] -> Octadecenoate (n-C18:1) [cytosol] + H+ [cytosol]. Octadecenoate transport via proton symport, encoded by vacJ [ECW_m2534].
- H+ [periplasm] + Glycine betaine [periplasm] <-> Glycine betaine [cytosol] + H+ [cytosol]. Glycine betaine transport via proton symport (periplasm), encoded by ybbC [ECW_m0571].
- H+ [periplasm] + Hexadecanoate (n-C16:0) [periplasm] -> Hexadecanoate (n-C16:0) [cytosol] + H+ [cytosol]. Hexadecanoate transport via proton symport, encoded by wzb [ECW_m2218].
- 1-deoxy-D-xylulose [extracellular space] <-> 1-deoxy-D-xylulose [periplasm]. 1-deoxy-d-xyluose transport, encoded by ariR [ECW_m1249] or mak [ECW_m0464].
- Phosphoenolpyruvate [cytosol] + Chitobiose [periplasm] -> Pyruvate [cytosol] + Chitobiose-6-phosphate [cytosol]. Chitobiose transport via PTS, encoded by cydC [ECW_m0996] and infA [ECW_m0994] and aat [ECW_m0995] and fliN [ECW_m2121] and fliM [ECW_m2120]. Closed in the default model.
- N Ribosylnicotinamide [periplasm] -> N Ribosylnicotinamide [cytosol]. Nicotinamide riboside transport, encoded by yqeH [ECW_m3091].
- Octadecanoate (n-C18:0) [periplasm] + H+ [periplasm] -> H+ [cytosol] + Octadecanoate (n-C18:0) [cytosol]. Octadecanoate transport via proton symport, encoded by vacJ [ECW_m2534].
- L-gulonate [extracellular space] <-> L-gulonate [periplasm]. L-gulonate transport, encoded by ariR [ECW_m1249] or mak [ECW_m0464].
- H+ [periplasm] + Tetradecanoate (n-C14:0) [periplasm] -> H+ [cytosol] + Tetradecanoate (n-C14:0) [cytosol]. Tetradecanoate transport via proton symport, encoded by wcaB [ECW_m2215].
- Dodecanoate (n-C12:0) [periplasm] + H+ [periplasm] -> Dodecanoate (n-C12:0) [cytosol] + H+ [cytosol]. Dodecanoate transport via proton symport, encoded by wcaB [ECW_m2215].
- H+ [periplasm] + Myo-Inositol [periplasm] -> Myo-Inositol [cytosol] + H+ [cytosol]. Myo-inositol transport, no gene assigned.
- Myo-Inositol [extracellular space] + H+ [extracellular space] <-> Myo-Inositol [cytosol] + H+ [cytosol]. Inositol transport in via proton symport, no gene assigned.
- Tricarballylate [extracellular space] -> Tricarballylate [periplasm]. Tricarballylate transport into periplasm, no gene assigned.
- Sodium [periplasm] + L-Leucine [periplasm] <-> L-Leucine [cytosol] + Sodium [cytosol]. L-leucine transport in via sodium symport, encoded by ymdE [ECW_m1138].
- 4-Hydroxy-L-threonine [extracellular space] <-> 4-Hydroxy-L-threonine [periplasm]. 4-hydroxy-L-threonine transport, encoded by ariR [ECW_m1249] or mak [ECW_m0464].

Subsystem: Transport